One subsystem of AGORA2 Streptococcus agalactiae FSL S3 128, a genome-scale metabolic model of Streptococcus agalactiae FSL S3 128, version 2.01: 473 reactions and 136 genes (part 3 of 3).

309. beta-glucuronidase reaction product export Norverapamil
   Norverapamil [cytosol] → Norverapamil [extracellular space]

310. transport of D-Glucuronate N-Hydroxylated Phenacetin Glucuronide
   N-Hydroxylated Phenacetin Glucuronide [extracellular space] → N-Hydroxylated Phenacetin Glucuronide [cytosol]
   Genes: 1154791.3.264_58.peg

311. beta-glucuronidase reaction product export N-Hydroxylated Phenacetin
   N-Hydroxylated Phenacetin [cytosol] → N-Hydroxylated Phenacetin [extracellular space]

312. O2 transport in via diffusion
   O2 [extracellular space] → O2 [cytosol]

313. transport of D-Glucuronate O-Desmethylepigalantamine Glucuronide
   O-Desmethylepigalantamine Glucuronide [extracellular space] → O-Desmethylepigalantamine Glucuronide [cytosol]
   Genes: 1154791.3.264_58.peg

314. beta-glucuronidase reaction product export O-Desmethylepigalantamine
   O-Desmethylepigalantamine [cytosol] → O-Desmethylepigalantamine [extracellular space]

315. transport of D-Glucuronate O-Desmethylgalantamine Glucuronide
   O-Desmethylgalantamine Glucuronide [extracellular space] → O-Desmethylgalantamine Glucuronide [cytosol]
   Genes: 1154791.3.264_58.peg

316. beta-glucuronidase reaction product export O-Desmethylgalantamine
   O-Desmethylgalantamine [cytosol] → O-Desmethylgalantamine [extracellular space]

317. transport of D-Glucuronate Etravarine Monohydroxylated Glucuronide (M7)
   Etravarine Monohydroxylated Glucuronide (M7) [extracellular space] → Etravarine Monohydroxylated Glucuronide (M7) [cytosol]
   Genes: 1154791.3.264_58.peg

318. beta-glucuronidase reaction product export Etravarine Monohydroxylated (M1  M2  M3)
   Etravarine Monohydroxylated (M1, M2, M3) [cytosol] → Etravarine Monohydroxylated (M1, M2, M3) [extracellular space]

319. transport of D-Glucuronate Phenobarbital O-Glucuronide
   Phenobarbital O-Glucuronide [extracellular space] → Phenobarbital O-Glucuronide [cytosol]
   Genes: 1154791.3.264_58.peg

320. beta-glucuronidase reaction product export P-Hydroxyphenobarbital
   P-Hydroxyphenobarbital [cytosol] → P-Hydroxyphenobarbital [extracellular space]

321. L-phenylalanine reversible transport via proton symport
   H+ [extracellular space] + L-phenylalanine [extracellular space] ⇌ H+ [cytosol] + L-phenylalanine [cytosol]

322. transport of D-Glucuronate 3-(3-hydroxyphenyl)propionate glucuronide
   3-(3-Hydroxyphenyl)Propionate Glucuronide [extracellular space] → 3-(3-Hydroxyphenyl)Propionate Glucuronide [cytosol]
   Genes: 1154791.3.264_58.peg

323. beta-glucuronidase reaction product export 3-(3-hydroxyphenyl)propionate
   p-hydroxyphenylpropionic acid [cytosol] → p-hydroxyphenylpropionic acid [extracellular space]

324. transport of D-Glucuronate Phenacetin Glucuronide
   Phenacetin Glucuronide [extracellular space] → Phenacetin Glucuronide [cytosol]
   Genes: 1154791.3.264_58.peg

325. phosphate transport via ABC system, EC 3.6.3.27
   ATP [cytosol] + H2O [cytosol] + phosphate [extracellular space] → ADP [cytosol] + H+ [cytosol] + 2 phosphate [cytosol]
   Genes: (SAG0033_RS0100445 or SAG0033_RS0105420 or SAG0033_RS0100440) and (SAG0033_RS0100450 or SAG0033_RS0105415) and (SAG0033_RS0105405 or SAG0033_RS0100460) and (SAG0033_RS0105410 or SAG0033_RS0100455)

326. Pantothenate transport via ECF transporter
   ATP [cytosol] + H2O [cytosol] + (R)-Pantothenate [extracellular space] → ADP [cytosol] + H+ [cytosol] + phosphate [cytosol] + (R)-Pantothenate [cytosol]

327. transport of D-Glucuronate Probenecid Acyl Beta-D-Glucuronide
   Probenecid Acyl Beta-D-Glucuronide [extracellular space] → Probenecid Acyl Beta-D-Glucuronide [cytosol]
   Genes: 1154791.3.264_58.peg

328. beta-glucuronidase reaction product export Probenecid
   Probenecid [cytosol] → Probenecid [extracellular space]

329. transport of D-Glucuronate Prontosil Glucuronide
   Prontosil Glucuronide [extracellular space] → Prontosil Glucuronide [cytosol]
   Genes: 1154791.3.264_58.peg

330. beta-glucuronidase reaction product export Prontosil
   Prontosil [cytosol] → Prontosil [extracellular space]

331. transport of D-Glucuronate Propranolol Glucuronide
   Propranolol Glucuronide [extracellular space] → Propranolol Glucuronide [cytosol]
   Genes: 1154791.3.264_58.peg

332. beta-glucuronidase reaction product export Propranolol
   Propranolol [cytosol] → Propranolol [extracellular space]

333. L-proline transport via ABC system
   ATP [cytosol] + H2O [cytosol] + L-proline [extracellular space] → ADP [cytosol] + H+ [cytosol] + phosphate [cytosol] + L-proline [cytosol]
   Genes: SAG0033_RS0103875 or SAG0033_RS0103870

334. transport of D-Glucuronate Paroxetine Mii Glucuronide
   Paroxetine Mii Glucuronide [extracellular space] → Paroxetine Mii Glucuronide [cytosol]
   Genes: 1154791.3.264_58.peg

335. beta-glucuronidase reaction product export Paroxetine Mii
   Paroxetine Mii [cytosol] → Paroxetine Mii [extracellular space]

336. transport of D-Glucuronate Paroxetine Mi Glucuronide
   Paroxetine Mi Glucuronide [extracellular space] → Paroxetine Mi Glucuronide [cytosol]
   Genes: 1154791.3.264_58.peg

337. beta-glucuronidase reaction product export Paroxetine Mi
   Paroxetine Mi [cytosol] → Paroxetine Mi [extracellular space]

338. Putrescine-ABC transport, EC 3.6.3.31
   ATP [cytosol] + H2O [cytosol] + Putrescine [extracellular space] → ADP [cytosol] + H+ [cytosol] + phosphate [cytosol] + Putrescine [cytosol]
   Genes: SAG0033_RS0108635 and SAG0033_RS0108625 and SAG0033_RS0108620 and unknown genes and SAG0033_RS0108630 and unknown gene

339. transport of D-Glucuronate pitavastatin-glucuronide
   pitavastatin-glucuronide [extracellular space] → pitavastatin-glucuronide [cytosol]
   Genes: 1154791.3.264_58.peg

340. beta-glucuronidase reaction product export pitavastatin
   pitavastatin [cytosol] → pitavastatin [extracellular space]

341. transport of D-Glucuronate pravastatin glucuronide
   pravastatin glucuronide [extracellular space] → pravastatin glucuronide [cytosol]
   Genes: 1154791.3.264_58.peg

342. beta-glucuronidase reaction product export pravastatin
   pravastatin [cytosol] → pravastatin [extracellular space]

343. Ubiquinone-8 uptake via ABC transporter
   ATP [cytosol] + H2O [cytosol] + Ubiquinone-8 [extracellular space] → ADP [cytosol] + H+ [cytosol] + phosphate [cytosol] + Ubiquinone-8 [cytosol]

344. transport of D-Glucuronate Lactam N-Glucuronide Of R406
   Lactam N-Glucuronide Of R406 [extracellular space] → Lactam N-Glucuronide Of R406 [cytosol]
   Genes: 1154791.3.264_58.peg

345. beta-glucuronidase reaction product export R406
   R406 [cytosol] → R406 [extracellular space]

346. transport of D-Glucuronate Glucuronide R529
   Glucuronide R529 [extracellular space] → Glucuronide R529 [cytosol]
   Genes: 1154791.3.264_58.peg

347. beta-glucuronidase reaction product export R529
   R529 [cytosol] → R529 [extracellular space]

348. Transport of regorafenib-glucuronide
   regorafenib-N-ß-glucuronide [extracellular space] → regorafenib-N-ß-glucuronide [cytosol]
   Genes: 1154791.3.264_58.peg

349. beta-glucuronidase reaction product export regorafenib
   Regorafenib [cytosol] → Regorafenib [extracellular space]

350. transport of D-Glucuronate Repaglinide Acyl-Beta-D-Glucuronide
   Repaglinide Acyl-Beta-D-Glucuronide [extracellular space] → Repaglinide Acyl-Beta-D-Glucuronide [cytosol]
   Genes: 1154791.3.264_58.peg

351. beta-glucuronidase reaction product export Repaglinide
   Repaglinide [cytosol] → Repaglinide [extracellular space]

352. riboflavin transport in via proton symport reversible
   H+ [extracellular space] + Riboflavin [extracellular space] ⇌ H+ [cytosol] + Riboflavin [cytosol]
   Genes: SAG0033_RS0106915

353. Riboflavin Transport (ATP Dependent)
   ATP [cytosol] + H2O [cytosol] + Riboflavin [extracellular space] → ADP [cytosol] + H+ [cytosol] + phosphate [cytosol] + Riboflavin [cytosol]
   Genes: 1154791.3.1349.peg

354. transport of D-Glucuronate SKF 104557 Carbamyl Glucuronide
   SKF 104557 Carbamyl Glucuronide [extracellular space] → SKF 104557 Carbamyl Glucuronide [cytosol]
   Genes: 1154791.3.264_58.peg

355. beta-glucuronidase reaction product export SKF 104557  (N-Despropyl Ropinirole)
   SKF 104557 (N-Despropyl Ropinirole) [cytosol] → SKF 104557 (N-Despropyl Ropinirole) [extracellular space]

356. transport of D-Glucuronate SKF 96990 Glucuronide
   SKF 96990 Glucuronide [extracellular space] → SKF 96990 Glucuronide [cytosol]
   Genes: 1154791.3.264_58.peg

357. beta-glucuronidase reaction product export SKF 96990
   SKF 96990 [cytosol] → SKF 96990 [extracellular space]

358. transport of D-Glucuronate SKF 89124 Glucuronide
   SKF 89124 Glucuronide [extracellular space] → SKF 89124 Glucuronide [cytosol]
   Genes: 1154791.3.264_58.peg

359. beta-glucuronidase reaction product export Hydroxy Ropinirole
   Hydroxy Ropinirole [cytosol] → Hydroxy Ropinirole [extracellular space]

360. transport of D-Glucuronate rosuvastatin-glucuronide
   rosuvastatin-glucuronide [extracellular space] → rosuvastatin-glucuronide [cytosol]
   Genes: 1154791.3.264_58.peg

361. beta-glucuronidase reaction product export rosuvastatin
   rosuvastatin [cytosol] → rosuvastatin [extracellular space]

362. transport of D-Glucuronate R-6-Hydroxywarfarin Glucuronate
   R-6-Hydroxywarfarin Glucuronate [extracellular space] → R-6-Hydroxywarfarin Glucuronate [cytosol]
   Genes: 1154791.3.264_58.peg

363. beta-glucuronidase reaction product export R-6-Hydroxywarfarin
   R-6-Hydroxywarfarin [cytosol] → R-6-Hydroxywarfarin [extracellular space]

364. transport of D-Glucuronate R-7-Hydroxy Warfarin Glucuronate
   R-7-Hydroxy Warfarin Glucuronate [extracellular space] → R-7-Hydroxy Warfarin Glucuronate [cytosol]
   Genes: 1154791.3.264_58.peg

365. beta-glucuronidase reaction product export R-7-Hydroxywarfarin
   R-7-Hydroxywarfarin [cytosol] → R-7-Hydroxywarfarin [extracellular space]

366. transport of D-Glucuronate R-8-Hydroxywarfarin Glucuronate
   R-8-Hydroxywarfarin Glucuronate [extracellular space] → R-8-Hydroxywarfarin Glucuronate [cytosol]
   Genes: 1154791.3.264_58.peg

367. beta-glucuronidase reaction product export R-8-Hydroxywarfarin
   R-8-Hydroxywarfarin [cytosol] → R-8-Hydroxywarfarin [extracellular space]

368. salicin transport via PEP:Pyr PTS
   Phosphoenolpyruvate [cytosol] + Salicin [extracellular space] → Pyruvate [cytosol] + Salicin 6-phosphate [cytosol]
   Genes: (SAG0033_RS0109840 or SAG0033_RS0109280) and unknown gene and (SAG0033_RS0109280 or SAG0033_RS0109840) and (SAG0033_RS0109840 or SAG0033_RS0109280) and SAG0033_RS0109995

369. D sorbitol transport via PEPPyr PTS
   Phosphoenolpyruvate [cytosol] + D-glucitol [extracellular space] → Pyruvate [cytosol] + D-Sorbitol 6-phosphate [cytosol]
   Genes: unknown genes and SAG0033_RS0109995

370. beta-glucuronidase reaction product export Sb-611855 (Intermediate Of M3)
   Sb-611855 (Intermediate Of M3) [cytosol] → Sb-611855 (Intermediate Of M3) [extracellular space]

371. beta-glucuronidase reaction product export Sb_Y (Intermediate Of M4)
   Sb_Y (Intermediate Of M4) [cytosol] → Sb_Y (Intermediate Of M4) [extracellular space]

372. transport of D-Glucuronate SCH 488128
   SCH 488128 [extracellular space] → SCH 488128 [cytosol]
   Genes: 1154791.3.264_58.peg

373. transport of D-Glucuronate SCH 57871 Glucuronide
   SCH 57871 Glucuronide [extracellular space] → SCH 57871 Glucuronide [cytosol]
   Genes: 1154791.3.264_58.peg

374. beta-glucuronidase reaction product export SCH 57871
   SCH 57871 [cytosol] → SCH 57871 [extracellular space]

375. L-serine reversible transport via proton symport
   H+ [extracellular space] + L-serine [extracellular space] ⇌ H+ [cytosol] + L-serine [cytosol]

376. transport of D-Glucuronate Nw 1689 Acyl Glucuronide
   Nw 1689 Acyl Glucuronide [extracellular space] → Nw 1689 Acyl Glucuronide [cytosol]
   Genes: 1154791.3.264_58.peg

377. beta-glucuronidase reaction product export Nw 1689 (N-Dealkylated Safinamide)
   Nw 1689 (N-Dealkylated Safinamide) [cytosol] → Nw 1689 (N-Dealkylated Safinamide) [extracellular space]

378. transport of D-Glucuronate Sulfathiazole Glucuronide
   Sulfathiazole Glucuronide [extracellular space] → Sulfathiazole Glucuronide [cytosol]
   Genes: 1154791.3.264_58.peg

379. beta-glucuronidase reaction product export Sulfathiazole
   Sulfathiazole [cytosol] → Sulfathiazole [extracellular space]

380. transport of D-Glucuronate simvastatin-acyl-glucuronide
   simvastatin-acyl-glucuronide [extracellular space] → simvastatin-acyl-glucuronide [cytosol]
   Genes: 1154791.3.264_58.peg

381. transport of D-Glucuronate 2-Sulfamoylacetylphenol Glucuronide
   2-Sulfamoylacetylphenol Glucuronide [extracellular space] → 2-Sulfamoylacetylphenol Glucuronide [cytosol]
   Genes: 1154791.3.264_58.peg

382. beta-glucuronidase reaction product export 2-Sulfamoylacetylphenol
   2-Sulfamoylacetylphenol [cytosol] → 2-Sulfamoylacetylphenol [extracellular space]

383. beta-glucuronidase reaction product export simvastatin dihydroxy acid form
   simvastatin dihydroxy acid form [cytosol] → simvastatin dihydroxy acid form [extracellular space]

384. transport of D-Glucuronate SN38 glucuronide
   SN38 glucuronide [extracellular space] → SN38 glucuronide [cytosol]
   Genes: 1154791.3.264_58.peg

385. beta-glucuronidase reaction product export SN-38 (active metabolite of irinotecan)
   SN-38 [cytosol] → SN-38 [extracellular space]

386. sulfate transport in via proton symport
   H+ [extracellular space] + sulfate [extracellular space] ⇌ H+ [cytosol] + sulfate [cytosol]

387. spermidine transport via ABC system, EC 3.6.3.31
   ATP [cytosol] + H2O [cytosol] + Spermidine [extracellular space] → ADP [cytosol] + H+ [cytosol] + phosphate [cytosol] + Spermidine [cytosol]
   Genes: SAG0033_RS0108635 and SAG0033_RS0108625 and unknown genes and SAG0033_RS0108620 and SAG0033_RS0108630 and unknown gene

388. transport of D-Glucuronate Sulfinpyrazone Glucuronide
   Sulfinpyrazone Glucuronide [extracellular space] → Sulfinpyrazone Glucuronide [cytosol]
   Genes: 1154791.3.264_58.peg

389. transport of D-Glucuronate Sulfinpyrazone Sulfone Glucuronide
   Sulfinpyrazone Sulfone Glucuronide [extracellular space] → Sulfinpyrazone Sulfone Glucuronide [cytosol]
   Genes: 1154791.3.264_58.peg

390. beta-glucuronidase reaction product export Sulfinpyrazone Sulfone
   Sulfinpyrazone Sulfone [cytosol] → Sulfinpyrazone Sulfone [extracellular space]

391. beta-glucuronidase reaction product export Sulfinpyrazone
   Sulfinpyrazone [cytosol] → Sulfinpyrazone [extracellular space]

392. transport of D-Glucuronate Sitagliptin M3 (Ether Glucuronide Conjugate Of A Hydroxylated Derivative)
   Sitagliptin M3 (Ether Glucuronide Conjugate Of A Hydroxylated Derivative) [extracellular space] → Sitagliptin M3 (Ether Glucuronide Conjugate Of A Hydroxylated Derivative) [cytosol]
   Genes: 1154791.3.264_58.peg

393. transport of D-Glucuronate Sitagliptin M4 (N-Carbomyl Glucuronide Conjugate)
   Sitagliptin M4 (N-Carbomyl Glucuronide Conjugate) [extracellular space] → Sitagliptin M4 (N-Carbomyl Glucuronide Conjugate) [cytosol]
   Genes: 1154791.3.264_58.peg

394. beta-glucuronidase reaction product export Sitagliptin
   Sitagliptin [cytosol] → Sitagliptin [extracellular space]

395. Succinate transport via diffusion
   Succinate [cytosol] ⇌ Succinate [extracellular space]

396. sucrose transport via PEP:Pyr PTS, EC 2.7.1.69
   Phosphoenolpyruvate [cytosol] + Sucrose [extracellular space] → Pyruvate [cytosol] + Sucrose 6-phosphate [cytosol]
   Genes: SAG0033_RS0107360 and SAG0033_RS0109995 and SAG0033_RS0107360 and unknown gene

397. transport of D-Glucuronate S-4-Hydroxywarfarin Glucuronate
   S-4-Hydroxywarfarin Glucuronate [extracellular space] → S-4-Hydroxywarfarin Glucuronate [cytosol]
   Genes: 1154791.3.264_58.peg

398. beta-glucuronidase reaction product export S-4-Hydroxywarfarin
   S-4-Hydroxywarfarin [cytosol] → S-4-Hydroxywarfarin [extracellular space]

399. transport of D-Glucuronate S-6-Hydroxywarfarin Glucuronate
   S-6-Hydroxywarfarin Glucuronate [extracellular space] → S-6-Hydroxywarfarin Glucuronate [cytosol]
   Genes: 1154791.3.264_58.peg

400. beta-glucuronidase reaction product export S-6-Hydroxywarfarin
   S-6-Hydroxywarfarin [cytosol] → S-6-Hydroxywarfarin [extracellular space]

401. transport of D-Glucuronate N-(2-Methyl-3-Chlorophenyl)-Anthranilic Acid
   N-(2-Methyl-3-Chlorophenyl)-Anthranilic Acid [extracellular space] → N-(2-Methyl-3-Chlorophenyl)-Anthranilic Acid [cytosol]
   Genes: 1154791.3.264_58.peg

402. transport of D-Glucuronate Troglitazone Glucuronide
   Troglitazone Glucuronide [extracellular space] → Troglitazone Glucuronide [cytosol]
   Genes: 1154791.3.264_58.peg

403. beta-glucuronidase reaction product export Troglitazone
   Troglitazone [cytosol] → Troglitazone [extracellular space]

404. thiamine transport via ABC system
   ATP [cytosol] + H2O [cytosol] + Thiamin [extracellular space] → ADP [cytosol] + H+ [cytosol] + phosphate [cytosol] + Thiamin [cytosol]
   Genes: 1154791.3.1945.peg

405. L-threonine reversible transport via proton symport
   H+ [extracellular space] + L-threonine [extracellular space] ⇌ H+ [cytosol] + L-threonine [cytosol]

406. beta-glucuronidase reaction product export thiomethyl-sulphoxide-conjugate-acetaminophen
   thiomethyl-sulphoxide-conjugate-acetaminophen [cytosol] → thiomethyl-sulphoxide-conjugate-acetaminophen [extracellular space]

407. beta-glucuronidase reaction product export Tolfenamic Acid 1A
   Tolfenamic Acid 1A [cytosol] → Tolfenamic Acid 1A [extracellular space]

408. beta-glucuronidase reaction product export Tolfenamic Acid 1B
   Tolfenamic Acid 1B [cytosol] → Tolfenamic Acid 1B [extracellular space]

409. beta-glucuronidase reaction product export Tolfenamic Acid 1X
   Tolfenamic Acid 1X [cytosol] → Tolfenamic Acid 1X [extracellular space]

410. beta-glucuronidase reaction product export Tolfenamic Acid 2A
   Tolfenamic Acid 2A [cytosol] → Tolfenamic Acid 2A [extracellular space]

411. beta-glucuronidase reaction product export Tolfenamic Acid 2
   Tolfenamic Acid 2 [cytosol] → Tolfenamic Acid 2 [extracellular space]

412. beta-glucuronidase reaction product export Tolfenamic Acid 3
   Tolfenamic Acid 3 [cytosol] → Tolfenamic Acid 3 [extracellular space]

413. beta-glucuronidase reaction product export Tolfenamic Acid 4
   Tolfenamic Acid 4 [cytosol] → Tolfenamic Acid 4 [extracellular space]

414. transport of D-Glucuronate N-(2-Hydroxymethyl-3-Chlorophenyl)-Anthranilic Acid
   N-(2-Hydroxymethyl-3-Chlorophenyl)-Anthranilic Acid [extracellular space] → N-(2-Hydroxymethyl-3-Chlorophenyl)-Anthranilic Acid [cytosol]
   Genes: 1154791.3.264_58.peg

415. transport of D-Glucuronate N-(2-Hydroxymethyl-3-Chloro-4-Hydroxyphenyl)-Anthranilic Acid
   N-(2-Hydroxymethyl-3-Chloro-4-Hydroxyphenyl)-Anthranilic Acid [extracellular space] → N-(2-Hydroxymethyl-3-Chloro-4-Hydroxyphenyl)-Anthranilic Acid [cytosol]
   Genes: 1154791.3.264_58.peg

416. transport of D-Glucuronate N-(2-Formyl-3-Chlorophenyl) Anthranilic Acid
   N-(2-Formyl-3-Chlorophenyl) Anthranilic Acid [extracellular space] → N-(2-Formyl-3-Chlorophenyl) Anthranilic Acid [cytosol]
   Genes: 1154791.3.264_58.peg

417. transport of D-Glucuronate Tolfenamic Acid M4A
   Tolfenamic Acid M4A [extracellular space] → Tolfenamic Acid M4A [cytosol]
   Genes: 1154791.3.264_58.peg

418. transport of D-Glucuronate N-(2-Methyl-3- Chloro-4-Hydroxyphenyl)-Anthranilic Acid
   N-(2-Methyl-3- Chloro-4-Hydroxyphenyl)-Anthranilic Acid [extracellular space] → N-(2-Methyl-3- Chloro-4-Hydroxyphenyl)-Anthranilic Acid [cytosol]
   Genes: 1154791.3.264_58.peg

419. transport of D-Glucuronate Tolfenamic Acid M5A
   Tolfenamic Acid M5A [extracellular space] → Tolfenamic Acid M5A [cytosol]
   Genes: 1154791.3.264_58.peg

420. transport of D-Glucuronate Tolfenamic Acid M5B
   Tolfenamic Acid M5B [extracellular space] → Tolfenamic Acid M5B [cytosol]
   Genes: 1154791.3.264_58.peg

421. transport of D-Glucuronate N-(2-Carboxy-3-Chlorophenyl)-Anthranilic Acid
   N-(2-Carboxy-3-Chlorophenyl)-Anthranilic Acid [extracellular space] → N-(2-Carboxy-3-Chlorophenyl)-Anthranilic Acid [cytosol]
   Genes: 1154791.3.264_58.peg

422. transport of D-Glucuronate N-(2-Methyl-3-Chloro-4-Metoxyphenyl)-Anthranilic Acid
   N-(2-Methyl-3-Chloro-4-Metoxyphenyl)-Anthranilic Acid [extracellular space] → N-(2-Methyl-3-Chloro-4-Metoxyphenyl)-Anthranilic Acid [cytosol]
   Genes: 1154791.3.264_58.peg

423. beta-glucuronidase reaction product export Tolfenamic Acid
   Tolfenamic Acid [cytosol] → Tolfenamic Acid [extracellular space]

424. transport of D-Glucuronate Telmisartan Glucuronide
   Telmisartan Glucuronide [extracellular space] → Telmisartan Glucuronide [cytosol]
   Genes: 1154791.3.264_58.peg

425. beta-glucuronidase reaction product export Telmisartan
   Telmisartan [cytosol] → Telmisartan [extracellular space]

426. beta-glucuronidase reaction product export thiomethyl-conjugate-acetaminophen
   thiomethyl-conjugate-acetaminophen [cytosol] → thiomethyl-conjugate-acetaminophen [extracellular space]

427. transport of D-Glucuronate Tolcapone N-Acetyl Amino Glucuronide
   Tolcapone N-Acetyl Amino Glucuronide [extracellular space] → Tolcapone N-Acetyl Amino Glucuronide [cytosol]
   Genes: 1154791.3.264_58.peg

428. beta-glucuronidase reaction product export Tolcapone N-Acetyl Amino Metabolite
   Tolcapone N-Acetyl Amino Metabolite [cytosol] → Tolcapone N-Acetyl Amino Metabolite [extracellular space]

429. transport of D-Glucuronate Tolcapone Amine Glucuronide
   Tolcapone Amine Glucuronide [extracellular space] → Tolcapone Amine Glucuronide [cytosol]
   Genes: 1154791.3.264_58.peg

430. beta-glucuronidase reaction product export Tolcapone Amine Derivative
   Tolcapone Amine Derivative [cytosol] → Tolcapone Amine Derivative [extracellular space]

431. transport of D-Glucuronate Tolcapone 3-Beta-D-Glucuronide
   Tolcapone 3-Beta-D-Glucuronide [extracellular space] → Tolcapone 3-Beta-D-Glucuronide [cytosol]
   Genes: 1154791.3.264_58.peg

432. beta-glucuronidase reaction product export Tolcapone?è
   Tolcapone [cytosol] → Tolcapone [extracellular space]

433. beta-glucuronidase reaction product export Tempol Hydroxylamine
   Tempol Hydroxylamine [cytosol] → Tempol Hydroxylamine [extracellular space]

434. transport of D-Glucuronate Tempol 1-O-Glucuronide And 4-O-Glucoside
   Tempol 1-O-Glucuronide And 4-O-Glucoside [extracellular space] → Tempol 1-O-Glucuronide And 4-O-Glucoside [cytosol]
   Genes: 1154791.3.264_58.peg

435. transport of D-Glucuronate Tempol 4-O-Glucuronide
   Tempol 4-O-Glucuronide [extracellular space] → Tempol 4-O-Glucuronide [cytosol]
   Genes: 1154791.3.264_58.peg

436. beta-glucuronidase reaction product export Tempol 4-O-Glucoside
   Tempol 4-O-Glucoside [cytosol] → Tempol 4-O-Glucoside [extracellular space]

437. trehalose transport via PEP:Pyr PTS, EC 2.7.1.69
   Phosphoenolpyruvate [cytosol] + Trehalose [extracellular space] → Pyruvate [cytosol] + alpha,alpha-Trehalose 6-phosphate [cytosol]
   Genes: unknown gene and SAG0033_RS0108240 and SAG0033_RS0108240 and SAG0033_RS0109995

438. L-tryptophan reversible transport via proton symport
   H+ [extracellular space] + L-tryptophan [extracellular space] ⇌ H+ [cytosol] + L-tryptophan [cytosol]

439. transport of D-Glucuronate thiomethyl-sulphoxide-acetaminophen-glucuronide
   thiomethyl-sulphoxide-acetaminophen-glucuronide [extracellular space] → thiomethyl-sulphoxide-acetaminophen-glucuronide [cytosol]
   Genes: 1154791.3.264_58.peg

440. L-tyrosine reversible transport via proton symport
   H+ [extracellular space] + L-tyrosine [extracellular space] ⇌ H+ [cytosol] + L-tyrosine [cytosol]

441. uracil transport in via proton symport
   H+ [extracellular space] + uracil [extracellular space] → H+ [cytosol] + uracil [cytosol]
   Genes: SAG0033_RS0111040 or WP_000174081.1

442. L-valine transport via ABC system
   ATP [cytosol] + H2O [cytosol] + L-valine [extracellular space] → ADP [cytosol] + H+ [cytosol] + phosphate [cytosol] + L-valine [cytosol]
   Genes: 1154791.3.832_24.peg or 1154791.3.833_25.peg or 1154791.3.834_26.peg or 1154791.3.835_23.peg or 1154791.3.836_22.peg

443. L-Valine Transport via Diffusion (Extracellular to Cytosol)
   L-valine [extracellular space] ⇌ L-valine [cytosol]
   Genes: 1154791.3.493_29.peg

444. L valine transport in via proton symport
   H+ [extracellular space] + L-valine [extracellular space] → H+ [cytosol] + L-valine [cytosol]
   Genes: SAG0033_RS0106070 or SAG0033_RS0104185

445. L-Valine Transport in via Sodium Symport
   Sodium [extracellular space] + L-valine [extracellular space] → Sodium [cytosol] + L-valine [cytosol]
   Genes: 1154791.3.1180_27.peg or 1154791.3.813_27.peg

446. xanthine transport in via proton symport
   H+ [extracellular space] + Xanthine [extracellular space] → H+ [cytosol] + Xanthine [cytosol]
   Genes: 1154791.3.585.peg

447. Transport of estriol-16-glucuronide
   16-Glucuronide-estriol [extracellular space] → 16-Glucuronide-estriol [cytosol]
   Genes: 1154791.3.264_58.peg

448. Major Facilitator(MFS) TCDB:2.A.1.14.6
   Chloride [extracellular space] ⇌ Chloride [cytosol]
   Genes: SAG0033_RS0101400 or SAG0033_RS0103720

449. 7-Aminoclonazepam transport, reversible, hypothetical reaction
   7-Aminoclonazepam [extracellular space] ⇌ 7-Aminoclonazepam [cytosol]

450. 7-Amino Nitrozepam transport, reversible, hypothetical reaction
   7-Amino Nitrozepam [extracellular space] ⇌ 7-Amino Nitrozepam [cytosol]

451. Clonazepam transport, reversible, hypothetical reaction
   Clonazepam [extracellular space] ⇌ Clonazepam [cytosol]

452. Transport of 1,4-Dihydroxy-2-naphthoate, hypothetical reaction
   1,4-Dihydroxy-2-naphthoate [extracellular space] ⇌ 1,4-Dihydroxy-2-naphthoate [cytosol]

453. Nitrosochloramphenicol transport, reversible, hypothetical reaction
   Nitrosochloramphenicol [extracellular space] ⇌ Nitrosochloramphenicol [cytosol]

454. Nitrazepam transport, reversible, hypothetical reaction
   Nitrazepam, Benzalin, Neozepam [extracellular space] ⇌ Nitrazepam, Benzalin, Neozepam [cytosol]

455. cadmium transport out via antiport, reversible
   Cadmium [cytosol] + H+ [extracellular space] + potassium [extracellular space] ⇌ Cadmium [extracellular space] + H+ [cytosol] + potassium [cytosol]
   Genes: SAG0033_RS0100895

456. potassium transport via uniport reversible (facilitated diffusion)
   potassium [extracellular space] ⇌ potassium [cytosol]

457. potassium proton antiporter irreversible
   H+ [extracellular space] + potassium [cytosol] → H+ [cytosol] + potassium [extracellular space]
   Genes: (SAG0033_RS0106100 or SAG0033_RS0104335) or (SAG0033_RS0106095 or SAG0033_RS0104330)

458. Zinc transport out via antiport
   H+ [extracellular space] + potassium [extracellular space] + Zinc [cytosol] ⇌ H+ [cytosol] + potassium [cytosol] + Zinc [extracellular space]
   Genes: SAG0033_RS0100895

459. zinc transport via ABC system, EC 3.6.3.5
   ATP [cytosol] + H2O [cytosol] + Zinc [extracellular space] → ADP [cytosol] + H+ [cytosol] + phosphate [cytosol] + Zinc [cytosol]
   Genes: SAG0033_RS0102000 and SAG0033_RS0101995 and unknown gene

460. beta-glucuronidase reaction product export Chloramphenicol
   Chloramphenicol [cytosol] → Chloramphenicol [extracellular space]

461. Chloramphenicol transport, reversible, hypothetical reaction
   Chloramphenicol [extracellular space] ⇌ Chloramphenicol [cytosol]

462. Copper transport via ABC system, EC 3.6.3.4
   ATP [cytosol] + Cu2+ [extracellular space] + H2O [cytosol] → ADP [cytosol] + Cu2+ [cytosol] + H+ [cytosol] + phosphate [cytosol]
   Genes: SAG0033_RS0107710

463. Copper export via ATPase, EC 3.6.3, 3.6.3.4
   ATP [cytosol] + Cu2+ [cytosol] + H2O [cytosol] → ADP [cytosol] + Cu2+ [extracellular space] + H+ [cytosol] + phosphate [cytosol]
   Genes: SAG0033_RS0107710

464. transport of D-Glucuronate Hesperetin 3-O-Glucuronide (Aglycone Of Hesperidin)
   Hesperetin 3-O-Glucuronide (Aglycone Of Hesperidin) [extracellular space] → Hesperetin 3-O-Glucuronide (Aglycone Of Hesperidin) [cytosol]
   Genes: 1154791.3.264_58.peg

465. beta-glucuronidase reaction product export Hesperetin 3-O-Glucuronide (Aglycone Of Hesperidin)
   Hesperetin 3-O-Glucuronide (Aglycone Of Hesperidin) [cytosol] → Hesperetin 3-O-Glucuronide (Aglycone Of Hesperidin) [extracellular space]

466. transport of D-Glucuronate Hesperetin 7-O-Glucuronide (Aglycone Of Hesperidin)
   Hesperetin 7-O-Glucuronide (Aglycone Of Hesperidin) [extracellular space] → Hesperetin 7-O-Glucuronide (Aglycone Of Hesperidin) [cytosol]
   Genes: 1154791.3.264_58.peg

467. beta-glucuronidase reaction product export Hesperetin 7-O-Glucuronide (Aglycone Of Hesperidin)
   Hesperetin 7-O-Glucuronide (Aglycone Of Hesperidin) [cytosol] → Hesperetin 7-O-Glucuronide (Aglycone Of Hesperidin) [extracellular space]

468. magnesium transport via ABC system, EC 3.6.3.2
   ATP [cytosol] + H2O [cytosol] + magnesium [extracellular space] → ADP [cytosol] + H+ [cytosol] + magnesium [cytosol] + phosphate [cytosol]

469. magnesium transport in/out via permease (no H+)
   magnesium [cytosol] ⇌ magnesium [extracellular space]
   Genes: (WP_000812121.1 or WP_000634642.1) or (SAG0033_RS0111245 or SAG0033_RS0106675 or SAG0033_RS0101805)

470. D-ribose transport out via ABC system
   ATP [cytosol] + H2O [cytosol] + D-ribose [cytosol] → ADP [cytosol] + H+ [cytosol] + phosphate [cytosol] + D-ribose [extracellular space]
   Genes: SAG0033_RS0100840 and SAG0033_RS0100850 and SAG0033_RS0100845 and SAG0033_RS0100855

471. D-ribose transport via ABC system, EC 3.6.3.17
   ATP [cytosol] + H2O [cytosol] + D-ribose [extracellular space] → ADP [cytosol] + H+ [cytosol] + phosphate [cytosol] + D-ribose [cytosol]
   Genes: SAG0033_RS0100845 and SAG0033_RS0100850 and SAG0033_RS0100840 and SAG0033_RS0100855

472. transport of D-Glucuronate N-(2-Methyl-3-Chloro-5-Hydroxyphenyl)-Anthranilic Acid
   N-(2-Methyl-3-Chloro-5-Hydroxyphenyl)-Anthranilic Acid [extracellular space] → N-(2-Methyl-3-Chloro-5-Hydroxyphenyl)-Anthranilic Acid [cytosol]
   Genes: 1154791.3.264_58.peg

473. beta-glucuronidase reaction product export N-(2-Methyl-3-Chloro-5-Hydroxyphenyl)-Anthranilic Acid
   N-(2-Methyl-3-Chloro-5-Hydroxyphenyl)-Anthranilic Acid [cytosol] → N-(2-Methyl-3-Chloro-5-Hydroxyphenyl)-Anthranilic Acid [extracellular space]

Subsystem: Transport, extracellular